One subsystem of Path2Models BMID000000142758, a genome-scale metabolic model of Streptococcus salivarius (strain 57.I): 1 reaction and 1 gene.
The model assigns no subsystems; reactions are grouped by the KEGG pathway of their KEGG reaction, so a group may be only a fragment of its pathway. Arrows are two-way because the pipeline did not curate directions.

1. dTDPglucose 4,6-hydro-lyase, EC 4.2.1.46
   H2O + dTDP-4-dehydro-6-deoxy-alpha-D-glucose <-> dTDP-alpha-D-glucose  (intracellular)
   Genes: Ssal_01337
   KEGG R06513

Subsystem: Biosynthesis of vancomycin group antibiotics